Vitamin B2 metabolism in Helicobacter pylori Hp H 18
Subsystem of AGORA2 Helicobacter pylori Hp H 18, a genome-scale metabolic model of Helicobacter pylori Hp H 18, version 2.01. It holds 10 reactions and 11 genes.
Reactions are grouped by the subsystem they have in other AGORA2 strains.

- D-ribulose 5-phosphate(2-) -> 3,4-dihydroxy-2-butanone 4-phosphate + Formate + H+ in the cytoplasm. 3,4-Dihydroxy-2-butanone-4-phosphate synthase (EC 4.1.99.12), encoded by AYS30_RS04950 and (AYS30_RS04950 or AYS30_RS04940 or WP_000825016.1).
- 4-(1-D-Ribitylamino)-5-aminouracil + 3,4-dihydroxy-2-butanone 4-phosphate -> 6,7-Dimethyl-8-(1-D-ribityl)lumazine + 2 H2O + phosphate in the cytoplasm. riboflavin synthase (EC 2.5.1.9), encoded by WP_001220013.1 or AYS30_RS00540.
- 2 6,7-Dimethyl-8-(1-D-ribityl)lumazine -> 4-(1-D-Ribitylamino)-5-aminouracil + Riboflavin in the cytoplasm. riboflavin synthase (EC 2.5.1.9), encoded by AYS30_RS00465.
- ATP + Riboflavin -> ADP + FMN + H+ in the cytoplasm. Riboflavin Kinase (EC 2.7.1.26), encoded by AYS30_RS02300 and AYS30_RS02300.
- ATP + FMN + H+ -> FAD + Diphosphate in the cytoplasm. FMN Adenylyltransferase (EC 2.7.7.2), encoded by AYS30_RS02300 and AYS30_RS02300.
- 4 Fe2+ + 4 H+ + O2 -> 4 Fe3+ + 2 H2O in the cytoplasm. Ferroxidase (EC 1.16.3.1), encoded by AYS30_RS01735.
- GTP + 3 H2O -> 2,5-Diamino-6-hydroxy-4-(5-phosphoribosylamino)-pyrimidine + Formate + 2 H+ + Diphosphate in the cytoplasm. GTP cyclohydrolase II (EC 3.5.4.25), encoded by AYS30_RS04940 or WP_000825016.1 or AYS30_RS04950.
- 2,5-Diamino-6-hydroxy-4-(5-phosphoribosylamino)-pyrimidine + H2O + H+ -> 5-Amino-6-(5-phosphoribosylamino)uracil + Ammonium in the cytoplasm. diaminohydroxyphosphoribosylaminopyrimidine deaminase (EC 3.5.4.26), encoded by (AYS30_RS08130 or WP_000852782.1) and AYS30_RS08130.
- 5-Amino-6-(5-phosphoribosylamino)uracil + H+ + NADPH -> 5-Amino-6-(5-phosphoribitylamino)uracil + NADP+ in the cytoplasm. 5-amino-6-(5-phosphoribosylamino)uracil reductase (EC 1.1.1.193), encoded by AYS30_RS08130 or WP_000852782.1 or AYS30_RS08130 or WP_000852782.1.
- ATP + GTP -> AMP + Guanosine 3-diphosphate 5-triphosphate + H+ in the cytoplasm. GTP diphosphokinase (EC 2.7.6.5), encoded by AYS30_RS04810.